AGORA2 Escherichia coli DEC3C: Primary amine metabolism
Organism: Escherichia coli DEC3C
3 reactions and 4 genes.

1. Octopamine hydro-lyase (deaminating)
   p-Hydroxyphenylethanolamine <=> (4-hydroxyphenyl)acetaldehyde + Ammonium  (cytosol)
   Genes: WP_000174589.1 or BC35_RS10000

2. NADH:trimethylamine-N-oxide oxidoreductase, irreversible
   FAD + H2O + trimethylamine => FADH2 + H+ + Trimethylamine N-oxide  (cytosol)
   Genes: BC35_RS12415 or BC35_RS18430

3. NADH:trimethylamine-N-oxide oxidorductase, irreversible
   2 H+ + NADH + Trimethylamine N-oxide => H2O + NAD+ + trimethylamine  (cytosol)
   Genes: BC35_RS12415 or BC35_RS18430